Organism: Homo sapiens
Category: Metabolic

Summary
A triglyceride (TG, triacylglycerol, TAG, or triacylglyceride) is an ester derived from glycerol and three fatty acids. Triglycerides are the main constituents of body fat in humans and other animals, as well as vegetable fat. They are also present in the blood to enable the bidirectional transference of adipose fat and blood glucose from the liver, and are a major component of human skin oils. (Wikipedia) De novo biosynthesis of triglycerides is also known as the phosphatidic acid pathway, and it is mainly associated with the liver and adipose tissue. All membrane-localized enzymes are coloured dark green in the image. First, dihydroxyacetone phosphate (or glycerone phosphate) from glycolysis is used by the cytosolic enzyme glycerol-3-phosphate dehydrogenase [NAD(+)] to synthesize sn-glycerol 3-phosphate. Second, the mitochondrial outer membrane enzyme glycerol-3-phosphate acyltransferase esterifies an acyl-group to the sn-1 position of sn-glycerol 3-phosphate to form 1-acyl-sn-glycerol 3-phosphate (lysophosphatidic acid or LPA). The next three steps are localized to the endoplasmic reticulum membrane. The enzyme 1-acyl-sn-glycerol-3-phosphate acyltransferase converts LPA into phosphatidic acid (1,2-diacyl-sn-glycerol 3-phosphate) by esterifying an acyl-group to the sn-2 position of the glycerol backbone. Next, magnesium-dependent phosphatidate phosphatase catalyzes the conversion of phosphatidic acid into diacylglycerol. Last, the enzyme diacylglycerol O-acyltransferase synthesizes triacylglycerol from diacylglycerol and a fatty acyl-CoA.

Reactions and transport
1. NADH + Dihydroxyacetone phosphate + Hydrogen Ion => NAD + Glycerol 3-phosphate; catalysed by Glycerol-3-phosphate dehydrogenase [NAD(+)], cytoplasmic (GPD1)
2. Octanoyl-CoA + Glycerol 3-phosphate => Coenzyme A + LPA(8:0/0:0); catalysed by Glycerol-3-phosphate acyltransferase 1, mitochondrial (GPAM)
3. LPA(8:0/0:0) + Octanoyl-CoA => Coenzyme A + PA(8:0/8:0); catalysed by 1-acyl-sn-glycerol-3-phosphate acyltransferase alpha (AGPAT1)
4. PA(8:0/8:0) + Water => DG(8:0/8:0/0:0) + Phosphate; catalysed by Phosphatidate phosphatase LPIN1 (LPIN1)
5. DG(8:0/8:0/0:0) + Isoeicosanoyl-CoA => Coenzyme A + TG(8:0/8:0/i-20:0); catalysed by Diacylglycerol O-acyltransferase 1 (DGAT1)

Linked pathways
Glycolysis via Dihydroxyacetone phosphate

Proteins
Glycerol-3-phosphate acyltransferase 1, mitochondrial (GPAM, Q9HCL2); Glycerol-3-phosphate dehydrogenase [NAD(+)], cytoplasmic (GPD1, P21695); 1-acyl-sn-glycerol-3-phosphate acyltransferase alpha (AGPAT1, Q99943); Diacylglycerol O-acyltransferase 1 (DGAT1, O75907); Phosphatidate phosphatase LPIN1 (LPIN1, Q14693)

Metabolites
Coenzyme A; DG(8:0/8:0/0:0); Dihydroxyacetone phosphate; Glycerol 3-phosphate; Hydrogen Ion; Isoeicosanoyl-CoA; LPA(8:0/0:0); NAD; NADH; Octanoyl-CoA; PA(8:0/8:0); Phosphate; TG(8:0/8:0/i-20:0); Water

References
PMID 18238778, PMID 21873652, PMID 16214399, PMID 8944226, PMID 24549054, PMID 7772607, PMID 14702039, PMID 17974005

Pathway: De Novo Triacylglycerol Biosynthesis TG(8:0/8:0/i-20:0) (SMP0037368, PW038271)